One subsystem of Model Exported from COBRA Toolbox (emilpaulitz/PCM), a genome-scale metabolic model of an organism or community that the file does not name: 22 reactions and 10 genes.

reaction | equation | compartment | EC | gene rule | PMID
geranylgeranyl pyrophosphate synthetase d0 | [PR0101] Isopentenyl_diphosphate + [PR010301] trans_trans-Farnesyl_diphosphate + 7.83232 prot_G00480 → Diphosphate, Pyrophosphate + Geranylgeranyl_diphosphate | chloroplast | 2.5.1.29 | ATTsu_0_2G18590 | -
geranylgeranyl_pyrophosphate_synthetase_d0 (reversible) | Diphosphate, Pyrophosphate + Geranylgeranyl_diphosphate + 7.83232 prot_G00480 → [PR0101] Isopentenyl_diphosphate + [PR010301] trans_trans-Farnesyl_diphosphate | chloroplast | 2.5.1.29 | ATTsu_0_2G18590 | -
geranylgeranyl pyrophosphate synthetase d0 | [PR0101] Isopentenyl_diphosphate + [PR010301] trans_trans-Farnesyl_diphosphate + 7.83232 prot_G00480 + 7.39722 prot_G01142 → Diphosphate, Pyrophosphate + Geranylgeranyl_diphosphate | chloroplast | 2.5.1.29 | ATTsu_0_2G18590 and ATTsu_0_4G45680 | -
geranylgeranyl_pyrophosphate_synthetase_d0 (reversible) | Diphosphate, Pyrophosphate + Geranylgeranyl_diphosphate + 7.83232 prot_G00480 + 7.39722 prot_G01142 → [PR0101] Isopentenyl_diphosphate + [PR010301] trans_trans-Farnesyl_diphosphate | chloroplast | 2.5.1.29 | ATTsu_0_2G18590 and ATTsu_0_4G45680 | -
geranylgeranyl pyrophosphate synthetase d0 | [PR0101] Isopentenyl_diphosphate + [PR010301] trans_trans-Farnesyl_diphosphate + 8.45076 prot_G01116 + 7.39722 prot_G01142 → Diphosphate, Pyrophosphate + Geranylgeranyl_diphosphate | chloroplast | 2.5.1.29 | ATTsu_0_4G44060 and ATTsu_0_4G45680 | -
geranylgeranyl_pyrophosphate_synthetase_d0 (reversible) | Diphosphate, Pyrophosphate + Geranylgeranyl_diphosphate + 8.45076 prot_G01116 + 7.39722 prot_G01142 → [PR0101] Isopentenyl_diphosphate + [PR010301] trans_trans-Farnesyl_diphosphate | chloroplast | 2.5.1.29 | ATTsu_0_4G44060 and ATTsu_0_4G45680 | -
geranylgeranyl pyrophosphate synthetase d0 | [PR0101] Isopentenyl_diphosphate + [PR010301] trans_trans-Farnesyl_diphosphate + 8.14596 prot_G00676 → Diphosphate, Pyrophosphate + Geranylgeranyl_diphosphate | chloroplast | 2.5.1.29 | ATTsu_0_3G23620 | -
geranylgeranyl_pyrophosphate_synthetase_d0 (reversible) | Diphosphate, Pyrophosphate + Geranylgeranyl_diphosphate + 8.14596 prot_G00676 → [PR0101] Isopentenyl_diphosphate + [PR010301] trans_trans-Farnesyl_diphosphate | chloroplast | 2.5.1.29 | ATTsu_0_3G23620 | -
geranylgeranyl pyrophosphate synthetase d0 | [PR0101] Isopentenyl_diphosphate + [PR010301] trans_trans-Farnesyl_diphosphate + 8.12197 prot_G00657 → Diphosphate, Pyrophosphate + Geranylgeranyl_diphosphate | chloroplast | 2.5.1.29 | ATTsu_0_3G23650 | -
geranylgeranyl_pyrophosphate_synthetase_d0 (reversible) | Diphosphate, Pyrophosphate + Geranylgeranyl_diphosphate + 8.12197 prot_G00657 → [PR0101] Isopentenyl_diphosphate + [PR010301] trans_trans-Farnesyl_diphosphate | chloroplast | 2.5.1.29 | ATTsu_0_3G23650 | -
geranylgeranyl pyrophosphate synthetase d0 | [PR0101] Isopentenyl_diphosphate + [PR010301] trans_trans-Farnesyl_diphosphate + 8.1649 prot_G00767 → Diphosphate, Pyrophosphate + Geranylgeranyl_diphosphate | chloroplast | 2.5.1.29 | ATTsu_0_3G23670 | -
geranylgeranyl_pyrophosphate_synthetase_d0 (reversible) | Diphosphate, Pyrophosphate + Geranylgeranyl_diphosphate + 8.1649 prot_G00767 → [PR0101] Isopentenyl_diphosphate + [PR010301] trans_trans-Farnesyl_diphosphate | chloroplast | 2.5.1.29 | ATTsu_0_3G23670 | -
geranylgeranyl pyrophosphate synthetase d0 | [PR0101] Isopentenyl_diphosphate + [PR010301] trans_trans-Farnesyl_diphosphate + 8.09015 prot_G00667 → Diphosphate, Pyrophosphate + Geranylgeranyl_diphosphate | chloroplast | 2.5.1.29 | ATTsu_0_3G38330 | -
geranylgeranyl_pyrophosphate_synthetase_d0 (reversible) | Diphosphate, Pyrophosphate + Geranylgeranyl_diphosphate + 8.09015 prot_G00667 → [PR0101] Isopentenyl_diphosphate + [PR010301] trans_trans-Farnesyl_diphosphate | chloroplast | 2.5.1.29 | ATTsu_0_3G38330 | -
geranylgeranyl pyrophosphate synthetase d0 | [PR0101] Isopentenyl_diphosphate + [PR010301] trans_trans-Farnesyl_diphosphate + 8.17601 prot_G00660 → Diphosphate, Pyrophosphate + Geranylgeranyl_diphosphate | chloroplast | 2.5.1.29 | ATTsu_0_3G39100 | -
geranylgeranyl_pyrophosphate_synthetase_d0 (reversible) | Diphosphate, Pyrophosphate + Geranylgeranyl_diphosphate + 8.17601 prot_G00660 → [PR0101] Isopentenyl_diphosphate + [PR010301] trans_trans-Farnesyl_diphosphate | chloroplast | 2.5.1.29 | ATTsu_0_3G39100 | -
geranylgeranyl pyrophosphate synthetase d0 | [PR0101] Isopentenyl_diphosphate + [PR010301] trans_trans-Farnesyl_diphosphate + 8.45076 prot_G01116 → Diphosphate, Pyrophosphate + Geranylgeranyl_diphosphate | chloroplast | 2.5.1.29 | ATTsu_0_4G44060 | -
geranylgeranyl_pyrophosphate_synthetase_d0 (reversible) | Diphosphate, Pyrophosphate + Geranylgeranyl_diphosphate + 8.45076 prot_G01116 → [PR0101] Isopentenyl_diphosphate + [PR010301] trans_trans-Farnesyl_diphosphate | chloroplast | 2.5.1.29 | ATTsu_0_4G44060 | -
geranylgeranyl pyrophosphate synthetase d0 | [PR0101] Isopentenyl_diphosphate + [PR010301] trans_trans-Farnesyl_diphosphate + 11.6275 prot_Q76FS5 → Diphosphate, Pyrophosphate + Geranylgeranyl_diphosphate | chloroplast | 2.5.1.29 | At1g17050 | -
geranylgeranyl_pyrophosphate_synthetase_d0 (reversible) | Diphosphate, Pyrophosphate + Geranylgeranyl_diphosphate + 11.6275 prot_Q76FS5 → [PR0101] Isopentenyl_diphosphate + [PR010301] trans_trans-Farnesyl_diphosphate | chloroplast | 2.5.1.29 | At1g17050 | -
geranylgeranyl pyrophosphate synthetase d0 | [PR0101] Isopentenyl_diphosphate + [PR010301] trans_trans-Farnesyl_diphosphate + 11.2293 prot_Q8S948 → Diphosphate, Pyrophosphate + Geranylgeranyl_diphosphate | chloroplast | 2.5.1.29 | At1g78510 | -
geranylgeranyl_pyrophosphate_synthetase_d0 (reversible) | Diphosphate, Pyrophosphate + Geranylgeranyl_diphosphate + 11.2293 prot_Q8S948 → [PR0101] Isopentenyl_diphosphate + [PR010301] trans_trans-Farnesyl_diphosphate | chloroplast | 2.5.1.29 | At1g78510 | -

Subsystem: MetaCyc:geranylgeranyl diphosphate biosynthesis